# Biosynthesis of cofactors - Acinetobacter lwoffii
KEGG pathway alw01240
Organism: Acinetobacter lwoffii (Prokaryotes > Bacteria > other Gammaproteobacteria > Acinetobacter)
Projected from a reference pathway through KEGG orthologs, so not all of it need apply to this organism.
Class: Pathway map

Heme biosynthesis, plants and bacteria, glutamate => heme (module M00121, complete in this genome):
(1) L-Glutamate => L-Glutamyl-tRNA(Glu). tRNA(Glu) + L-Glutamate + ATP <=> L-Glutamyl-tRNA(Glu) + Diphosphate + AMP (R05578, EC 6.1.1.17). Catalysed by glutamyl-tRNA synthetase: FOB21_08150.
(2) L-Glutamyl-tRNA(Glu) => (S)-4-Amino-5-oxopentanoate. L-Glutamyl-tRNA(Glu) + NADPH + H+ <=> (S)-4-Amino-5-oxopentanoate + tRNA(Glu) + NADP+ (R04109, EC 1.2.1.70). Catalysed by glutamyl-tRNA reductase: FOB21_05570.
(3) (S)-4-Amino-5-oxopentanoate => 5-Aminolevulinate. 5-Aminolevulinate <=> (S)-4-Amino-5-oxopentanoate (R02272, EC 5.4.3.8). Catalysed by glutamate-1-semialdehyde 2,1-aminomutase: hemL (FOB21_16135).
(4) 5-Aminolevulinate => Porphobilinogen. 2 5-Aminolevulinate <=> Porphobilinogen + 2 H2O (R00036, EC 4.2.1.24). Catalysed by porphobilinogen synthase: hemB (FOB21_13500).
(5) Porphobilinogen => Hydroxymethylbilane. 4 Porphobilinogen + H2O <=> Hydroxymethylbilane + 4 Ammonia (R00084, EC 2.5.1.61). Catalysed by hydroxymethylbilane synthase: hemC (FOB21_11180).
(6) Hydroxymethylbilane => Uroporphyrinogen III. Hydroxymethylbilane <=> Uroporphyrinogen III + H2O (R03165, EC 4.2.1.75). Catalysed by uroporphyrinogen-III synthase: FOB21_11185.
(7) Uroporphyrinogen III => Coproporphyrinogen III. Uroporphyrinogen III <=> Coproporphyrinogen III + 4 CO2 (R03197, EC 4.1.1.37). Catalysed by uroporphyrinogen decarboxylase: FOB21_14950.
(8) Coproporphyrinogen III => Protoporphyrinogen IX. Coproporphyrinogen III + Oxygen <=> Protoporphyrinogen IX + 2 CO2 + 2 H2O (R03220, EC 1.3.3.3). Catalysed by coproporphyrinogen III oxidase: hemF (FOB21_07695). Alternatively: Coproporphyrinogen III + 2 S-Adenosyl-L-methionine <=> Protoporphyrinogen IX + 2 CO2 + 2 L-Methionine + 2 5'-Deoxyadenosine (R06895, EC 1.3.98.3). Catalysed by oxygen-independent coproporphyrinogen III oxidase: hemN (FOB21_07690).
(9) Protoporphyrinogen IX => Protoporphyrin. Protoporphyrinogen IX + 3 Acceptor <=> Protoporphyrin + 3 Reduced acceptor (R12605, EC 1.3.99.-). Catalysed by protoporphyrinogen IX oxidase: FOB21_13305.
(10) Protoporphyrin => Heme. Protoporphyrin + Fe2+ <=> Heme + 2 H+ (R00310, EC 4.98.1.1). Catalysed by protoporphyrin/coproporphyrin ferrochelatase: FOB21_11545.

Pimeloyl-ACP biosynthesis, BioC-BioH pathway, malonyl-ACP => pimeloyl-ACP (module M00572, complete in this genome):
(1) Malonyl-[acyl-carrier protein] => Malonyl-[acp] methyl ester. S-Adenosyl-L-methionine + Malonyl-[acyl-carrier protein] <=> S-Adenosyl-L-homocysteine + Malonyl-[acp] methyl ester (R09543, EC 2.1.1.197). Catalysed by malonyl-CoA O-methyltransferase: bioC (FOB21_00320).
(2) Malonyl-[acp] methyl ester => 3-Ketoglutaryl-[acp] methyl ester. Malonyl-[acp] methyl ester + Malonyl-[acyl-carrier protein] <=> 3-Ketoglutaryl-[acp] methyl ester + CO2 + Acyl-carrier protein (R10115, EC 2.3.1.41). Catalysed by 3-oxoacyl-[acyl-carrier-protein] synthase I: FOB21_13310.
(3) 3-Ketoglutaryl-[acp] methyl ester => 3-Hydroxyglutaryl-[acp] methyl ester. 3-Ketoglutaryl-[acp] methyl ester + NADPH + H+ <=> 3-Hydroxyglutaryl-[acp] methyl ester + NADP+ (R10116, EC 1.1.1.100). Catalysed by 3-oxoacyl-[acyl-carrier protein] reductase: FOB21_02920, fabG (FOB21_13265), FOB21_14610.
(4) 3-Hydroxyglutaryl-[acp] methyl ester => Enoylglutaryl-[acp] methyl ester. 3-Hydroxyglutaryl-[acp] methyl ester <=> Enoylglutaryl-[acp] methyl ester + H2O (R10117, EC 4.2.1.59). Catalysed by 3-hydroxyacyl-[acyl-carrier-protein] dehydratase: fabZ (FOB21_16600).
(5) Enoylglutaryl-[acp] methyl ester => Glutaryl-[acp] methyl ester. Enoylglutaryl-[acp] methyl ester + NADPH + H+ <=> Glutaryl-[acp] methyl ester + NADP+ (R10118, EC 1.3.1.10). Catalysed by enoyl-[acyl-carrier protein] reductase I: FOB21_12250.
(6) Glutaryl-[acp] methyl ester => 3-Ketopimeloyl-[acp] methyl ester. Glutaryl-[acp] methyl ester + Malonyl-[acyl-carrier protein] <=> 3-Ketopimeloyl-[acp] methyl ester + CO2 + Acyl-carrier protein (R10119, EC 2.3.1.41). Catalysed by 3-oxoacyl-[acyl-carrier-protein] synthase I: FOB21_13310.
(7) 3-Ketopimeloyl-[acp] methyl ester => 3-Hydroxypimeloyl-[acp] methyl ester. 3-Ketopimeloyl-[acp] methyl ester + NADPH + H+ <=> 3-Hydroxypimeloyl-[acp] methyl ester + NADP+ (R10120, EC 1.1.1.100). Catalysed by 3-oxoacyl-[acyl-carrier protein] reductase: FOB21_02920, fabG, FOB21_14610.
(8) 3-Hydroxypimeloyl-[acp] methyl ester => Enoylpimeloyl-[acp] methyl ester. 3-Hydroxypimeloyl-[acp] methyl ester <=> Enoylpimeloyl-[acp] methyl ester + H2O (R10121, EC 4.2.1.59). Catalysed by 3-hydroxyacyl-[acyl-carrier-protein] dehydratase: fabZ.
(9) Enoylpimeloyl-[acp] methyl ester => Pimeloyl-[acyl-carrier protein] methyl ester. Enoylpimeloyl-[acp] methyl ester + NADPH + H+ <=> Pimeloyl-[acyl-carrier protein] methyl ester + NADP+ (R10122, EC 1.3.1.10). Catalysed by enoyl-[acyl-carrier protein] reductase I: FOB21_12250.
(10) Pimeloyl-[acyl-carrier protein] methyl ester => Pimeloyl-[acyl-carrier protein]. Pimeloyl-[acyl-carrier protein] methyl ester + H2O <=> Pimeloyl-[acyl-carrier protein] + Methanol (R09725, EC 3.1.1.85). Catalysed by pimeloyl-[acyl-carrier protein] methyl ester esterase: FOB21_00305.

Siroheme biosynthesis, glutamyl-tRNA => siroheme (module M00846, complete in this genome):
(1) L-Glutamyl-tRNA(Glu) => (S)-4-Amino-5-oxopentanoate. Reaction R04109 (FOB21_05570), as in step 2 of module M00121.
(2) (S)-4-Amino-5-oxopentanoate => 5-Aminolevulinate. Reaction R02272 (hemL), as in step 3 of module M00121.
(3) 5-Aminolevulinate => Porphobilinogen. Reaction R00036 (hemB), as in step 4 of module M00121.
(4) Porphobilinogen => Hydroxymethylbilane. Reaction R00084 (hemC), as in step 5 of module M00121.
(5) Hydroxymethylbilane => Uroporphyrinogen III. Reaction R03165 (FOB21_11185), as in step 6 of module M00121.
(6) Uroporphyrinogen III => Precorrin 2. 2 S-Adenosyl-L-methionine + Uroporphyrinogen III <=> 2 S-Adenosyl-L-homocysteine + Precorrin 2 (R03194, EC 2.1.1.107). Catalysed by uroporphyrin-III C-methyltransferase / precorrin-2 dehydrogenase / sirohydrochlorin ferrochelatase: cobA (FOB21_05725).
(7) Precorrin 2 => Sirohydrochlorin. Precorrin 2 + NAD+ <=> Sirohydrochlorin + NADH + H+ (R03947, EC 1.3.1.76). Catalysed by uroporphyrin-III C-methyltransferase / precorrin-2 dehydrogenase / sirohydrochlorin ferrochelatase: cobA.
(8) Sirohydrochlorin => Siroheme. Siroheme + 2 H+ <=> Fe2+ + Sirohydrochlorin (R02864, EC 4.99.1.4). Catalysed by uroporphyrin-III C-methyltransferase / precorrin-2 dehydrogenase / sirohydrochlorin ferrochelatase: cobA.

Tetrahydrofolate biosynthesis, GTP => THF (module M00126, complete in this genome):
(1) GTP => Formamidopyrimidine nucleoside triphosphate. GTP + H2O <=> Formamidopyrimidine nucleoside triphosphate (R00428, EC 3.5.4.16). Catalysed by GTP cyclohydrolase IA: folE (FOB21_14985).
(2) Formamidopyrimidine nucleoside triphosphate => 2,5-Diaminopyrimidine nucleoside triphosphate. Formamidopyrimidine nucleoside triphosphate + H2O <=> 2,5-Diaminopyrimidine nucleoside triphosphate + Formate (R05046, EC 3.5.4.16). Catalysed by GTP cyclohydrolase IA: folE.
(3) 2,5-Diaminopyrimidine nucleoside triphosphate <=> 2,5-Diamino-6-(5'-triphosphoryl-3',4'-trihydroxy-2'-oxopentyl)-amino-4-oxopyrimidine (R05048, EC 3.5.4.16). Catalysed by GTP cyclohydrolase IA: folE.
(4) 2,5-Diamino-6-(5'-triphosphoryl-3',4'-trihydroxy-2'-oxopentyl)-amino-4-oxopyrimidine => 7,8-Dihydroneopterin 3'-triphosphate. 7,8-Dihydroneopterin 3'-triphosphate + H2O <=> 2,5-Diamino-6-(5'-triphosphoryl-3',4'-trihydroxy-2'-oxopentyl)-amino-4-oxopyrimidine (R04639, EC 3.5.4.16). Catalysed by GTP cyclohydrolase IA: folE.
(5) 7,8-Dihydroneopterin 3'-triphosphate => Dihydroneopterin phosphate. Reaction R04638. No gene is listed for this step.
(6) Dihydroneopterin phosphate => 7,8-Dihydroneopterin. Reaction R04621. No gene is listed for this step.
  Alternative to steps 5-6: 7,8-Dihydroneopterin 3'-triphosphate => 7,8-Dihydroneopterin. 7,8-Dihydroneopterin 3'-triphosphate + 3 H2O <=> 7,8-Dihydroneopterin + 3 Orthophosphate (R04620, EC 3.1.3.1). Catalysed by alkaline phosphatase D: FOB21_00495.
(7) 7,8-Dihydroneopterin => 6-(Hydroxymethyl)-7,8-dihydropterin. 7,8-Dihydroneopterin <=> Glycolaldehyde + 6-(Hydroxymethyl)-7,8-dihydropterin (R03504, EC 4.1.2.25). Catalysed by 7,8-dihydroneopterin aldolase/epimerase/oxygenase: folB (FOB21_02695).
(8) 6-(Hydroxymethyl)-7,8-dihydropterin => 6-Hydroxymethyl-7,8-dihydropterin diphosphate. ATP + 6-(Hydroxymethyl)-7,8-dihydropterin <=> AMP + 6-Hydroxymethyl-7,8-dihydropterin diphosphate (R03503, EC 2.7.6.3). Catalysed by 2-amino-4-hydroxy-6-hydroxymethyldihydropteridine diphosphokinase: FOB21_02690, folK (FOB21_12455).
(9) From the product of step 7: 6-(Hydroxymethyl)-7,8-dihydropterin => Dihydropteroate. 6-(Hydroxymethyl)-7,8-dihydropterin + 4-Aminobenzoate <=> Dihydropteroate + H2O (R03066, EC 2.5.1.15). Catalysed by dihydropteroate synthase: folP (FOB21_05435).
(10) From the product of step 8: 6-Hydroxymethyl-7,8-dihydropterin diphosphate => Dihydropteroate. 6-Hydroxymethyl-7,8-dihydropterin diphosphate + 4-Aminobenzoate <=> Diphosphate + Dihydropteroate (R03067, EC 2.5.1.15). Catalysed by dihydropteroate synthase: folP.
(11) Dihydropteroate => Dihydrofolate. ATP + Dihydropteroate + L-Glutamate <=> ADP + Orthophosphate + Dihydrofolate (R02237, EC 6.3.2.12, 6.3.2.17). Catalysed by dihydrofolate synthase / folylpolyglutamate synthase: folC (FOB21_06835).
(12) Dihydrofolate <=> Tetrahydrofolate. Tetrahydrofolate + NAD+ <=> Dihydrofolate + NADH + H+ (R00936, EC 1.5.1.3). Catalysed by dihydrofolate reductase: FOB21_12045. Alternatively: Tetrahydrofolate + NADP+ <=> Dihydrofolate + NADPH + H+ (R00939, EC 1.5.1.3). Catalysed by dihydrofolate reductase: FOB21_12045.

Pyrimidine ribonucleotide biosynthesis, UMP => UDP/UTP,CDP/CTP (module M00052, complete in this genome):
(1) UMP <=> UDP. ATP + UMP <=> ADP + UDP (R00158, EC 2.7.4.22). Catalysed by uridylate kinase: pyrH (FOB21_16555).
(2) UDP <=> UTP. ATP + UDP <=> ADP + UTP (R00156, EC 2.7.4.6). Catalysed by nucleoside-diphosphate kinase: FOB21_12385.
(3) UTP => CTP. ATP + UTP + Ammonia <=> ADP + Orthophosphate + CTP (R00571, EC 6.3.4.2). Catalysed by CTP synthase: FOB21_02500. Alternatively: ATP + UTP + L-Glutamine + H2O <=> ADP + Orthophosphate + CTP + L-Glutamate (R00573, EC 6.3.4.2). Catalysed by CTP synthase: FOB21_02500.
(4) CTP <=> CDP. ATP + CDP <=> ADP + CTP (R00570, EC 2.7.4.6). Catalysed by nucleoside-diphosphate kinase: FOB21_12385.

Coenzyme A biosynthesis, pantothenate => CoA (module M00120, complete in this genome):
(1) Pantothenate => D-4'-Phosphopantothenate. ATP + Pantothenate <=> ADP + D-4'-Phosphopantothenate (R03018, EC 2.7.1.33). Catalysed by type III pantothenate kinase: FOB21_13110.
(2) D-4'-Phosphopantothenate => (R)-4'-Phosphopantothenoyl-L-cysteine. CTP + D-4'-Phosphopantothenate + L-Cysteine <=> CMP + Diphosphate + (R)-4'-Phosphopantothenoyl-L-cysteine (R04231, EC 6.3.2.5). Catalysed by phosphopantothenoylcysteine decarboxylase / phosphopantothenate---cysteine ligase: coaBC (FOB21_07020).
(3) (R)-4'-Phosphopantothenoyl-L-cysteine => Pantetheine 4'-phosphate. (R)-4'-Phosphopantothenoyl-L-cysteine <=> Pantetheine 4'-phosphate + CO2 (R03269, EC 4.1.1.36). Catalysed by phosphopantothenoylcysteine decarboxylase / phosphopantothenate---cysteine ligase: coaBC.
(4) Pantetheine 4'-phosphate => Dephospho-CoA. ATP + Pantetheine 4'-phosphate <=> Diphosphate + Dephospho-CoA (R03035, EC 2.7.7.3). Catalysed by pantetheine-phosphate adenylyltransferase: coaD (FOB21_05535).
(5) Dephospho-CoA => CoA. ATP + Dephospho-CoA <=> ADP + CoA (R00130, EC 2.7.1.24). Catalysed by dephospho-CoA kinase: FOB21_08305.

Biotin biosynthesis, pimeloyl-ACP/CoA => biotin (module M00123, complete in this genome):
(1) Pimeloyl-[acyl-carrier protein] => 8-Amino-7-oxononanoate. Pimeloyl-[acyl-carrier protein] + L-Alanine <=> 8-Amino-7-oxononanoate + Acyl-carrier protein + CO2 (R10124, EC 2.3.1.47). Catalysed by 8-amino-7-oxononanoate synthase: FOB21_00315.
(2) New starting compound: Pimeloyl-CoA => 8-Amino-7-oxononanoate. Pimeloyl-CoA + L-Alanine <=> 8-Amino-7-oxononanoate + CoA + CO2 (R03210, EC 2.3.1.47). Catalysed by 8-amino-7-oxononanoate synthase: FOB21_00315.
(3) 8-Amino-7-oxononanoate => 7,8-Diaminononanoate. S-Adenosyl-L-methionine + 8-Amino-7-oxononanoate <=> S-Adenosyl-4-methylthio-2-oxobutanoate + 7,8-Diaminononanoate (R03231, EC 2.6.1.62). Catalysed by adenosylmethionine---8-amino-7-oxononanoate aminotransferase: bioA (FOB21_00310).
(4) 7,8-Diaminononanoate => Dethiobiotin. ATP + 7,8-Diaminononanoate + CO2 <=> ADP + Orthophosphate + Dethiobiotin (R03182, EC 6.3.3.3). Catalysed by dethiobiotin synthetase: bioD (FOB21_00325).
(5) Dethiobiotin => Biotin. Dethiobiotin + Sulfur donor + 2 S-Adenosyl-L-methionine + 2 e- + 2 H+ <=> Biotin + 2 L-Methionine + 2 5'-Deoxyadenosine (R01078, EC 2.8.1.6). Catalysed by biotin synthase: bioB (FOB21_00300), bioB (FOB21_03355).

Adenine ribonucleotide biosynthesis, IMP => ADP,ATP (module M00049, complete in this genome):
(1) IMP => N6-(1,2-Dicarboxyethyl)-AMP. GTP + IMP + L-Aspartate <=> GDP + Orthophosphate + N6-(1,2-Dicarboxyethyl)-AMP (R01135, EC 6.3.4.4). Catalysed by adenylosuccinate synthase: FOB21_03955.
(2) N6-(1,2-Dicarboxyethyl)-AMP => AMP. N6-(1,2-Dicarboxyethyl)-AMP <=> Fumarate + AMP (R01083, EC 4.3.2.2). Catalysed by adenylosuccinate lyase: purB (FOB21_15445).
(3) AMP => ADP. ATP + AMP <=> 2 ADP (R00127, EC 2.7.4.3). Catalysed by adenylate kinase: FOB21_14645.
(4) ADP => ATP. ATP + NDP <=> ADP + Nucleoside triphosphate (R00331, EC 2.7.4.6). Catalysed by nucleoside-diphosphate kinase: FOB21_12385.

Lipoic acid biosynthesis, plants and bacteria, octanoyl-ACP => dihydrolipoyl-E2/H (module M00881, complete in this genome):
(1) Octanoyl-[acp] => [Lipoyl-carrier protein E2]-N6-octanoyl-L-lysine. Octanoyl-[acp] + Lipoyl-carrier protein E2 <=> [Lipoyl-carrier protein E2]-N6-octanoyl-L-lysine + Acyl-carrier protein (R12427, EC 2.3.1.181). Catalysed by lipoyl(octanoyl) transferase: lipB (FOB21_05695).
(2) [Lipoyl-carrier protein E2]-N6-octanoyl-L-lysine => Enzyme N6-(dihydrolipoyl)lysine. [Lipoyl-carrier protein E2]-N6-octanoyl-L-lysine + [Fe-S] cluster scaffold protein carrying a [4Fe-4S]2+ cluster + 2 S-Adenosyl-L-methionine + 2 Reduced [2Fe-2S] ferredoxin + 8 H+ <=> Enzyme N6-(dihydrolipoyl)lysine + [Fe-S] cluster scaffold protein + 2 Hydrogen sulfide + 4 Fe2+ + 2 L-Methionine + 2 5'-Deoxyadenosine + 2 Oxidized [2Fe-2S] ferredoxin (R12423, EC 2.8.1.8). Catalysed by lipoyl synthase: lipA (FOB21_15280).
(3) From the substrate of step 1: Octanoyl-[acp] => [Glycine cleavage system H]-N6-octanoyl-L-lysine. Octanoyl-[acp] + Glycine cleavage system H <=> [Glycine cleavage system H]-N6-octanoyl-L-lysine + Acyl-carrier protein (R12428, EC 2.3.1.181). Catalysed by lipoyl(octanoyl) transferase: lipB.
(4) [Glycine cleavage system H]-N6-octanoyl-L-lysine => Dihydrolipoylprotein. [Glycine cleavage system H]-N6-octanoyl-L-lysine + [Fe-S] cluster scaffold protein carrying a [4Fe-4S]2+ cluster + 2 S-Adenosyl-L-methionine + 2 Reduced [2Fe-2S] ferredoxin + 8 H+ <=> Dihydrolipoylprotein + [Fe-S] cluster scaffold protein + 2 Hydrogen sulfide + 4 Fe2+ + 2 L-Methionine + 2 5'-Deoxyadenosine + 2 Oxidized [2Fe-2S] ferredoxin (R12424, EC 2.8.1.8). Catalysed by lipoyl synthase: lipA.

Glutathione biosynthesis, glutamate => glutathione (module M00118, complete in this genome):
(1) L-Glutamate => gamma-L-Glutamyl-L-cysteine. ATP + L-Glutamate + L-Cysteine <=> ADP + Orthophosphate + gamma-L-Glutamyl-L-cysteine (R00894, EC 6.3.2.2). Catalysed by glutamate---cysteine ligase: FOB21_10420.
(2) gamma-L-Glutamyl-L-cysteine => Glutathione. ATP + gamma-L-Glutamyl-L-cysteine + Glycine <=> ADP + Orthophosphate + Glutathione (R00497, EC 6.3.2.3). Catalysed by glutathione synthase: gshB (FOB21_10585).

Riboflavin biosynthesis, plants and bacteria, GTP => riboflavin/FMN/FAD (module M00125, partly present):
(1) GTP => 2,5-Diamino-6-(5-phospho-D-ribosylamino)pyrimidin-4(3H)-one. GTP + 4 H2O <=> Formate + 2,5-Diamino-6-(5-phospho-D-ribosylamino)pyrimidin-4(3H)-one + 2 Orthophosphate (R00425, EC 3.5.4.25). Catalysed by GTP cyclohydrolase II: ribA (FOB21_07685); 3,4-dihydroxy 2-butanone 4-phosphate synthase / GTP cyclohydrolase II: ribB (FOB21_09365).
(2) 2,5-Diamino-6-(5-phospho-D-ribosylamino)pyrimidin-4(3H)-one => 5-Amino-6-(5'-phosphoribosylamino)uracil. 2,5-Diamino-6-(5-phospho-D-ribosylamino)pyrimidin-4(3H)-one + H2O <=> 5-Amino-6-(5'-phosphoribosylamino)uracil + Ammonia (R03459, EC 3.5.4.26). Catalysed by diaminohydroxyphosphoribosylaminopyrimidine deaminase / 5-amino-6-(5-phosphoribosylamino)uracil reductase: ribD (FOB21_08515).
(3) 5-Amino-6-(5'-phosphoribosylamino)uracil => 5-Amino-6-(5'-phospho-D-ribitylamino)uracil. 5-Amino-6-(5'-phospho-D-ribitylamino)uracil + NADP+ <=> 5-Amino-6-(5'-phosphoribosylamino)uracil + NADPH + H+ (R03458, EC 1.1.1.193). Catalysed by diaminohydroxyphosphoribosylaminopyrimidine deaminase / 5-amino-6-(5-phosphoribosylamino)uracil reductase: ribD.
(4) 5-Amino-6-(5'-phospho-D-ribitylamino)uracil => 5-Amino-6-(1-D-ribitylamino)uracil. Reaction R07280. No gene is listed for this step.
(5) New starting compound: D-Ribulose 5-phosphate => L-3,4-Dihydroxybutan-2-one 4-phosphate. D-Ribulose 5-phosphate <=> L-3,4-Dihydroxybutan-2-one 4-phosphate + Formate (R07281, EC 4.1.99.12). Catalysed by 3,4-dihydroxy 2-butanone 4-phosphate synthase: ribB (FOB21_05640); 3,4-dihydroxy 2-butanone 4-phosphate synthase / GTP cyclohydrolase II: ribB.
(6) 5-Amino-6-(1-D-ribitylamino)uracil + L-3,4-Dihydroxybutan-2-one 4-phosphate => 6,7-Dimethyl-8-(D-ribityl)lumazine. 5-Amino-6-(1-D-ribitylamino)uracil + L-3,4-Dihydroxybutan-2-one 4-phosphate <=> 6,7-Dimethyl-8-(D-ribityl)lumazine + 2 H2O + Orthophosphate (R04457, EC 2.5.1.78). Catalysed by 6,7-dimethyl-8-ribityllumazine synthase: ribE (FOB21_09370).
(7) 6,7-Dimethyl-8-(D-ribityl)lumazine => Riboflavin. 2 6,7-Dimethyl-8-(D-ribityl)lumazine <=> Riboflavin + 5-Amino-6-(1-D-ribitylamino)uracil (R00066, EC 2.5.1.9). Catalysed by riboflavin synthase: FOB21_08505.
(8) Riboflavin => FMN. ATP + Riboflavin <=> ADP + FMN (R00549, EC 2.7.1.26). Catalysed by riboflavin kinase / FMN adenylyltransferase: ribF (FOB21_10170).
(9) FMN => FAD. ATP + FMN <=> Diphosphate + FAD (R00161, EC 2.7.7.2). Catalysed by riboflavin kinase / FMN adenylyltransferase: ribF.

Ubiquinone biosynthesis, prokaryotes, chorismate (+ polyprenyl-PP) => ubiquinol (module M00117, partly present):
(1) Chorismate <=> 4-Hydroxybenzoate. 4-Hydroxybenzoate + Pyruvate <=> Chorismate (R01302, EC 4.1.3.40). Catalysed by chorismate lyase: FOB21_15170.
(2) 4-Hydroxybenzoate + all-trans-Polyprenyl diphosphate => 4-Hydroxy-3-polyprenylbenzoate. all-trans-Polyprenyl diphosphate + 4-Hydroxybenzoate <=> 4-Hydroxy-3-polyprenylbenzoate + Diphosphate (R05000, EC 2.5.1.39). Catalysed by 4-hydroxybenzoate polyprenyltransferase: FOB21_15175.
(3) 4-Hydroxy-3-polyprenylbenzoate => 2-Polyprenylphenol. Reaction R04985. No gene is listed for this step.
(4) 2-Polyprenylphenol => 2-Polyprenyl-6-hydroxyphenol. 2-Polyprenylphenol + NADPH + H+ + Oxygen <=> 2-Polyprenyl-6-hydroxyphenol + NADP+ + H2O (R08768, EC 1.14.13.240). Catalysed by 2-polyprenylphenol 6-hydroxylase: FOB21_14775.
(5) 2-Polyprenyl-6-hydroxyphenol => 2-Polyprenyl-6-methoxyphenol. 2-Polyprenyl-6-hydroxyphenol + S-Adenosyl-L-methionine <=> 2-Polyprenyl-6-methoxyphenol + S-Adenosyl-L-homocysteine (R08769, EC 2.1.1.222). Catalysed by 2-polyprenyl-6-hydroxyphenyl methylase / 3-demethylubiquinone-9 3-methyltransferase: ubiG (FOB21_10240).
(6) 2-Polyprenyl-6-methoxyphenol => 2-Methoxy-6-all-trans-polyprenyl-1,4-benzoquinol. 2-Polyprenyl-6-methoxyphenol + Oxygen <=> 2-Methoxy-6-all-trans-polyprenyl-1,4-benzoquinol + H2O (R12658, EC 1.14.13.-). Catalysed by 2-octaprenyl-6-methoxyphenol hydroxylase: ubiH (FOB21_14770).
(7) 2-Methoxy-6-all-trans-polyprenyl-1,4-benzoquinol => 5-Methoxy-2-methyl-3-(all-trans-polyprenyl)benzene-1,4-diol. S-Adenosyl-L-methionine + 2-Methoxy-6-all-trans-polyprenyl-1,4-benzoquinol <=> S-Adenosyl-L-homocysteine + 5-Methoxy-2-methyl-3-(all-trans-polyprenyl)benzene-1,4-diol (R09737, EC 2.1.1.201). Catalysed by demethylmenaquinone methyltransferase / 2-methoxy-6-polyprenyl-1,4-benzoquinol methylase: ubiE (FOB21_11415).
(8) 5-Methoxy-2-methyl-3-(all-trans-polyprenyl)benzene-1,4-diol => 3-Demethylubiquinol. 5-Methoxy-2-methyl-3-(all-trans-polyprenyl)benzene-1,4-diol + Reduced acceptor + Oxygen <=> 3-Demethylubiquinol + Acceptor + H2O (R12067, EC 1.14.99.60). Catalysed by 3-demethoxyubiquinol 3-hydroxylase: coq7 (FOB21_02665).
(9) 3-Demethylubiquinol => Ubiquinol. S-Adenosyl-L-methionine + 3-Demethylubiquinol <=> S-Adenosyl-L-homocysteine + Ubiquinol (R12657, EC 2.1.1.64). Catalysed by 2-polyprenyl-6-hydroxyphenyl methylase / 3-demethylubiquinone-9 3-methyltransferase: ubiG.

De novo pyrimidine biosynthesis, glutamine (+ PRPP) => UMP (module M00051, partly present):
(1) L-Glutamine => Carbamoyl phosphate. 2 ATP + L-Glutamine + HCO3- + H2O <=> 2 ADP + Orthophosphate + L-Glutamate + Carbamoyl phosphate (R00575, EC 6.3.5.5). Catalysed by carbamoyl-phosphate synthase large subunit: carB (FOB21_05480); carbamoyl-phosphate synthase small subunit: carA (FOB21_05475).
(2) Carbamoyl phosphate => N-Carbamoyl-L-aspartate. Carbamoyl phosphate + L-Aspartate <=> Orthophosphate + N-Carbamoyl-L-aspartate (R01397, EC 2.1.3.2). Catalysed by aspartate carbamoyltransferase catalytic subunit: FOB21_15760.
(3) N-Carbamoyl-L-aspartate => (S)-Dihydroorotate. (S)-Dihydroorotate + H2O <=> N-Carbamoyl-L-aspartate (R01993, EC 3.5.2.3). Catalysed by dihydroorotase: pyrC (FOB21_14905), FOB21_15765.
(4) (S)-Dihydroorotate => Orotate. (S)-Dihydroorotate + Quinone <=> Orotate + Hydroquinone (R01868, EC 1.3.5.2). Catalysed by dihydroorotate dehydrogenase: FOB21_15920.
(5) Orotate + 5-Phospho-alpha-D-ribose 1-diphosphate => Orotidine 5'-phosphate. Orotidine 5'-phosphate + Diphosphate <=> Orotate + 5-Phospho-alpha-D-ribose 1-diphosphate (R01870, EC 2.4.2.10). Catalysed by orotate phosphoribosyltransferase: pyrE (FOB21_10545).
(6) Orotidine 5'-phosphate => UMP. Orotidine 5'-phosphate <=> UMP + CO2 (R00965, EC 4.1.1.23). Catalysed by orotidine-5'-phosphate decarboxylase: pyrF (FOB21_03055).

Pyridoxal phosphate biosynthesis, erythrose-4P => pyridoxal-P (module M00124, partly present):
(1) D-Erythrose 4-phosphate <=> 4-Phospho-D-erythronate. Reaction R01825. No gene is listed for this step.
(2) 4-Phospho-D-erythronate <=> 2-Oxo-3-hydroxy-4-phosphobutanoate. 4-Phospho-D-erythronate + NAD+ <=> 2-Oxo-3-hydroxy-4-phosphobutanoate + NADH + H+ (R04210, EC 1.1.1.290). Catalysed by erythronate-4-phosphate dehydrogenase: FOB21_05325.
(3) 2-Oxo-3-hydroxy-4-phosphobutanoate <=> O-Phospho-4-hydroxy-L-threonine. O-Phospho-4-hydroxy-L-threonine + 2-Oxoglutarate <=> 2-Oxo-3-hydroxy-4-phosphobutanoate + L-Glutamate (R05085, EC 2.6.1.52). Catalysed by phosphoserine aminotransferase: serC (FOB21_05145).
(4) O-Phospho-4-hydroxy-L-threonine => 2-Amino-3-oxo-4-phosphonooxybutyrate. O-Phospho-4-hydroxy-L-threonine + NAD+ <=> 2-Amino-3-oxo-4-phosphonooxybutyrate + NADH + H+ (R05681, EC 1.1.1.262). Catalysed by 4-hydroxythreonine-4-phosphate dehydrogenase: pdxA (FOB21_06725).
(5) 2-Amino-3-oxo-4-phosphonooxybutyrate => 3-Amino-2-oxopropyl phosphate. 2-Amino-3-oxo-4-phosphonooxybutyrate <=> 3-Amino-2-oxopropyl phosphate + CO2 (R07406, EC 1.1.1.262). Catalysed by 4-hydroxythreonine-4-phosphate dehydrogenase: pdxA.
(6) 3-Amino-2-oxopropyl phosphate => Pyridoxine phosphate. 3-Amino-2-oxopropyl phosphate + 1-Deoxy-D-xylulose 5-phosphate <=> Pyridoxine phosphate + Orthophosphate + 2 H2O (R05838, EC 2.6.99.2). Catalysed by pyridoxine 5-phosphate synthase: pdxJ (FOB21_04655).
(7) Pyridoxine phosphate => Pyridoxal phosphate. Pyridoxine phosphate + Oxygen <=> Hydrogen peroxide + Pyridoxal phosphate (R00278, EC 1.4.3.5). Catalysed by pyridoxamine 5'-phosphate oxidase: pdxH (FOB21_10680).

Thiamine biosynthesis, prokaryotes, AIR (+ DXP/glycine) => TMP/TPP (module M00895, partly present):
(1) Sulfur-carrier protein => Adenylyl-[sulfur-carrier protein]. Reaction R07459. No gene is listed for this step.
(2) Adenylyl-[sulfur-carrier protein] => Thiocarboxy-[sulfur-carrier protein]. Reaction R07461. No gene is listed for this step.
(3) New starting compound: Glycine => Iminoglycine. Glycine + Oxygen <=> Iminoglycine + Hydrogen peroxide (R07463, EC 1.4.3.19). Catalysed by glycine oxidase: thiO (FOB21_13495).
(4) 1-Deoxy-D-xylulose 5-phosphate + Iminoglycine + Thiocarboxy-[sulfur-carrier protein] => 2-[(2R,5Z)-2-Carboxy-4-methylthiazol-5(2H)-ylidene]ethyl phosphate. 1-Deoxy-D-xylulose 5-phosphate + Iminoglycine + Thiocarboxy-[sulfur-carrier protein] <=> 2-[(2R,5Z)-2-Carboxy-4-methylthiazol-5(2H)-ylidene]ethyl phosphate + Sulfur-carrier protein + 2 H2O (R10247, EC 2.8.1.10). Catalysed by thiazole synthase: FOB21_15855.
(5) 2-[(2R,5Z)-2-Carboxy-4-methylthiazol-5(2H)-ylidene]ethyl phosphate => 2-(2-Carboxy-4-methylthiazol-5-yl)ethyl phosphate. Reaction R09977. No gene is listed for this step.
(6) New starting compound: Aminoimidazole ribotide => 4-Amino-2-methyl-5-(phosphooxymethyl)pyrimidine. Aminoimidazole ribotide + S-Adenosyl-L-methionine <=> 4-Amino-2-methyl-5-(phosphooxymethyl)pyrimidine + 5'-Deoxyadenosine + L-Methionine + Formate + CO (R03472, EC 4.1.99.17). Catalysed by phosphomethylpyrimidine synthase: thiC (FOB21_08370).
(7) 4-Amino-2-methyl-5-(phosphooxymethyl)pyrimidine => 4-Amino-5-hydroxymethyl-2-methylpyrimidine diphosphate. ATP + 4-Amino-2-methyl-5-(phosphooxymethyl)pyrimidine <=> ADP + 4-Amino-5-hydroxymethyl-2-methylpyrimidine diphosphate (R04509, EC 2.7.4.7). Catalysed by hydroxymethylpyrimidine/phosphomethylpyrimidine kinase: FOB21_06380.
(8) 4-Amino-5-hydroxymethyl-2-methylpyrimidine diphosphate + 2-(2-Carboxy-4-methylthiazol-5-yl)ethyl phosphate => Thiamin monophosphate. 4-Amino-5-hydroxymethyl-2-methylpyrimidine diphosphate + 2-(2-Carboxy-4-methylthiazol-5-yl)ethyl phosphate <=> Thiamin monophosphate + Diphosphate + CO2 (R10712, EC 2.5.1.3). Catalysed by thiamine-phosphate pyrophosphorylase: FOB21_16130.
(9) Thiamin monophosphate => Thiamin diphosphate. ATP + Thiamin monophosphate <=> ADP + Thiamin diphosphate (R00617, EC 2.7.4.16). Catalysed by thiamine-monophosphate kinase: thiL (FOB21_09380).

NAD biosynthesis, aspartate => quinolinate => NAD (module M00115, partly present):
(1) L-Aspartate => Iminoaspartate. L-Aspartate + Oxygen <=> Iminoaspartate + Hydrogen peroxide (R00481, EC 1.4.3.16). Catalysed by L-aspartate oxidase: nadB (FOB21_04705).
(2) Iminoaspartate => Quinolinate. Quinolinate + 2 H2O + Orthophosphate <=> Iminoaspartate + Glycerone phosphate (R04292, EC 2.5.1.72). Catalysed by quinolinate synthase: nadA (FOB21_06800).
(3) Quinolinate => Nicotinate D-ribonucleotide. Nicotinate D-ribonucleotide + Diphosphate + CO2 <=> Quinolinate + 5-Phospho-alpha-D-ribose 1-diphosphate (R03348, EC 2.4.2.19). Catalysed by nicotinate-nucleotide pyrophosphorylase (carboxylating): FOB21_10265.
(4) Nicotinate D-ribonucleotide => Deamino-NAD+. Reaction R03005. No gene is listed for this step.
(5) Deamino-NAD+ => NAD+. ATP + Deamino-NAD+ + L-Glutamine + H2O <=> AMP + Diphosphate + NAD+ + L-Glutamate (R00257, EC 6.3.5.1). Catalysed by NAD+ synthase (glutamine-hydrolysing): FOB21_14410.

Pantothenate biosynthesis, valine/L-aspartate => pantothenate (module M00119, partly present):
(1) L-Valine <=> 3-Methyl-2-oxobutanoic acid. L-Valine + 2-Oxoglutarate <=> 3-Methyl-2-oxobutanoic acid + L-Glutamate (R01214, EC 2.6.1.42). Catalysed by branched-chain amino acid aminotransferase: FOB21_12500.
(2) 3-Methyl-2-oxobutanoic acid => 2-Dehydropantoate. 5,10-Methylenetetrahydrofolate + 3-Methyl-2-oxobutanoic acid + H2O <=> Tetrahydrofolate + 2-Dehydropantoate (R01226, EC 2.1.2.11). Catalysed by 3-methyl-2-oxobutanoate hydroxymethyltransferase: panB (FOB21_12460).
(3) 2-Dehydropantoate => (R)-Pantoate. Reaction R02472. No gene is listed for this step.
(4) New starting compound: L-Aspartate => beta-Alanine. L-Aspartate <=> beta-Alanine + CO2 (R00489, EC 4.1.1.11). Catalysed by aspartate 1-decarboxylase: FOB21_05625.
(5) (R)-Pantoate + beta-Alanine => Pantothenate. ATP + (R)-Pantoate + beta-Alanine <=> AMP + Diphosphate + Pantothenate (R02473, EC 6.3.2.1). Catalysed by pantoate--beta-alanine ligase: FOB21_12465.

Molybdenum cofactor biosynthesis, GTP => molybdenum cofactor (module M00880, partly present):
(1) GTP => (8S)-3',8-Cyclo-7,8-dihydroguanosine 5'-triphosphate. GTP + S-Adenosyl-L-methionine + Reduced acceptor <=> (8S)-3',8-Cyclo-7,8-dihydroguanosine 5'-triphosphate + 5'-Deoxyadenosine + L-Methionine + Acceptor (R09394, EC 4.1.99.22). Catalysed by GTP 3',8-cyclase: moaA (FOB21_01720).
(2) (8S)-3',8-Cyclo-7,8-dihydroguanosine 5'-triphosphate => Precursor Z. (8S)-3',8-Cyclo-7,8-dihydroguanosine 5'-triphosphate + H2O <=> Precursor Z + Diphosphate (R11372, EC 4.6.1.17). Catalysed by cyclic pyranopterin monophosphate synthase: FOB21_01705.
(3) Precursor Z => Molybdopterin. Precursor Z + 2 Thiocarboxy-[sulfur-carrier protein] <=> Molybdopterin + 2 Sulfur-carrier protein (R09395, EC 2.8.1.12). Catalysed by molybdopterin synthase catalytic subunit: FOB21_01710.
(4) Molybdopterin => Adenylated molybdopterin. Reaction R09726. No gene is listed for this step.
(5) Adenylated molybdopterin => Molybdoenzyme molybdenum cofactor. Adenylated molybdopterin + Molybdate <=> Molybdoenzyme molybdenum cofactor + AMP + H2O (R09735, EC 2.10.1.1). Catalysed by molybdopterin molybdotransferase: FOB21_01700.

C1-unit interconversion, prokaryotes (module M00140, partly present):
(1) Tetrahydrofolate => 5,10-Methylenetetrahydrofolate. 5,10-Methylenetetrahydrofolate + Glycine + H2O <=> Tetrahydrofolate + L-Serine (R00945, EC 2.1.2.1). Catalysed by glycine hydroxymethyltransferase: FOB21_04210.
(2) 5,10-Methylenetetrahydrofolate <=> 5,10-Methenyltetrahydrofolate. 5,10-Methylenetetrahydrofolate + NADP+ <=> 5,10-Methenyltetrahydrofolate + NADPH (R01220, EC 1.5.1.5). Catalysed by methylenetetrahydrofolate dehydrogenase (NADP+) / methenyltetrahydrofolate cyclohydrolase: folD (FOB21_14545).
(3) 5,10-Methenyltetrahydrofolate <=> 10-Formyltetrahydrofolate. 5,10-Methenyltetrahydrofolate + H2O <=> 10-Formyltetrahydrofolate + H+ (R01655, EC 3.5.4.9). Catalysed by methylenetetrahydrofolate dehydrogenase (NADP+) / methenyltetrahydrofolate cyclohydrolase: folD.
(4) 10-Formyltetrahydrofolate => Tetrahydrofolate. Reaction R00943. No gene is listed for this step.

Further reactions:
  Demethylmenaquinol => Menaquinol. Demethylmenaquinol + S-Adenosyl-L-methionine <=> Menaquinol + S-Adenosyl-L-homocysteine (R09736, EC 2.1.1.163). Catalysed by demethylmenaquinone methyltransferase / 2-methoxy-6-polyprenyl-1,4-benzoquinol methylase: ubiE.
  Cob(II)yrinate a,c diamide => Adenosyl cobyrinate a,c diamide. 2 ATP + 2 Cob(II)yrinate a,c diamide + [Reduced NADPH---hemoprotein reductase] <=> 2 Triphosphate + 2 Adenosyl cobyrinate a,c diamide + [Oxidized NADPH---hemoprotein reductase] (R12184, EC 2.5.1.17). Catalysed by cob(I)alamin adenosyltransferase: FOB21_12635.
  Coproporphyrin III => Fe-coproporphyrin III. Fe-coproporphyrin III + 2 H+ <=> Coproporphyrin III + Fe2+ (R11329, EC 4.99.1.9). Catalysed by protoporphyrin/coproporphyrin ferrochelatase: FOB21_11545.
  D-Glucose 1-phosphate => UDP-glucose. UTP + D-Glucose 1-phosphate <=> Diphosphate + UDP-glucose (R00289, EC 2.7.7.9). Catalysed by UTP--glucose-1-phosphate uridylyltransferase: galU (FOB21_09450).
  UDP-glucose => UDP-glucuronate. UDP-glucose + H2O + 2 NAD+ <=> UDP-glucuronate + 2 NADH + 2 H+ (R00286, EC 1.1.1.22). Catalysed by UDPglucose 6-dehydrogenase: FOB21_09445, FOB21_09515.
  3-Aminopropanal => beta-Alanine. 3-Aminopropanal + NAD+ + H2O <=> beta-Alanine + NADH + H+ (R00904, EC 1.2.1.3). Catalysed by aldehyde dehydrogenase (NAD+): FOB21_03025.
  8-Amino-7-(carboxyamino)nonanoate => Dethiobiotin. 8-Amino-7-(carboxyamino)nonanoate + ATP <=> Dethiobiotin + ADP + Orthophosphate (R12934, EC 6.3.3.3). Catalysed by dethiobiotin synthetase: bioD.
  Chorismate => 4-Amino-4-deoxychorismate. Chorismate + L-Glutamine <=> 4-Amino-4-deoxychorismate + L-Glutamate (R01716, EC 2.6.1.85). Catalysed by para-aminobenzoate synthetase component I: FOB21_12895.
  4-Amino-4-deoxychorismate => 4-Aminobenzoate. 4-Amino-4-deoxychorismate <=> 4-Aminobenzoate + Pyruvate (R05553, EC 4.1.3.38). Catalysed by 4-amino-4-deoxychorismate lyase: pabC (FOB21_04810).
  Phylloquinone => Phylloquinol. Phylloquinone + NADH + H+ <=> Phylloquinol + NAD+ (R03816, EC 1.6.5.2). Catalysed by NAD(P)H dehydrogenase (quinone): FOB21_05545, wrbA (FOB21_07295).
  Heme => Heme O. Heme + H2O + trans,trans-Farnesyl diphosphate <=> Heme O + Diphosphate (R07411, EC 2.5.1.141). Catalysed by heme o synthase: cyoE (FOB21_02805).
  GTP => 7,8-Dihydroneopterin 3'-triphosphate. GTP + H2O <=> 7,8-Dihydroneopterin 3'-triphosphate + Formate (R00424, EC 3.5.4.16). Catalysed by GTP cyclohydrolase IA: folE.
  7,8-Dihydroneopterin 3'-triphosphate => 6-Pyruvoyltetrahydropterin. 7,8-Dihydroneopterin 3'-triphosphate <=> 6-Pyruvoyltetrahydropterin + Triphosphate (R04286, EC 4.2.3.12). Catalysed by 6-pyruvoyltetrahydropterin/6-carboxytetrahydropterin synthase: FOB21_03100.
  4-Methyl-5-(2-phosphooxyethyl)thiazole + 4-Amino-5-hydroxymethyl-2-methylpyrimidine diphosphate => Thiamin monophosphate. 4-Amino-5-hydroxymethyl-2-methylpyrimidine diphosphate + 4-Methyl-5-(2-phosphooxyethyl)thiazole <=> Diphosphate + Thiamin monophosphate (R03223, EC 2.5.1.3). Catalysed by thiamine-phosphate pyrophosphorylase: FOB21_16130.
  Menaquinone => Menaquinol. Menaquinone + H+ + NADH <=> Menaquinol + NAD+ (R02964, EC 1.6.5.2). Catalysed by NAD(P)H dehydrogenase (quinone): FOB21_05545, wrbA.
  NAD+ => NADP+. ATP + NAD+ <=> ADP + NADP+ (R00104, EC 2.7.1.23). Catalysed by NAD+ kinase: FOB21_04095.
  Dihydrofolate <=> Folate. Dihydrofolate + NAD+ <=> Folate + NADH + H+ (R02235, EC 1.5.1.3). Catalysed by dihydrofolate reductase: FOB21_12045.
  Folate => Tetrahydrofolate. Tetrahydrofolate + 2 NAD+ <=> Folate + 2 NADH + 2 H+ (R00937, EC 1.5.1.3). Catalysed by dihydrofolate reductase: FOB21_12045.
  Tetrahydrofolate <=> THF-L-glutamate. ATP + Tetrahydrofolate + L-Glutamate <=> ADP + Orthophosphate + THF-L-glutamate (R00942, EC 6.3.2.17). Catalysed by dihydrofolate synthase / folylpolyglutamate synthase: folC.
  Folate => Tetrahydrofolate. Tetrahydrofolate + 2 NADP+ <=> Folate + 2 NADPH + 2 H+ (R00940, EC 1.5.1.3). Catalysed by dihydrofolate reductase: FOB21_12045.
  Dihydrofolate <=> Folate. Dihydrofolate + NADP+ <=> Folate + NADPH + H+ (R02236, EC 1.5.1.3). Catalysed by dihydrofolate reductase: FOB21_12045.
  Thiamine => 5-(2-Hydroxyethyl)-4-methylthiazole + 4-Amino-5-hydroxymethyl-2-methylpyrimidine. Thiamine + H2O <=> 4-Amino-5-hydroxymethyl-2-methylpyrimidine + 5-(2-Hydroxyethyl)-4-methylthiazole + H+ (R02133, EC 3.5.99.2). Catalysed by thiaminase (transcriptional activator TenA): tenA (FOB21_10825).
  4-Amino-5-hydroxymethyl-2-methylpyrimidine => 4-Amino-2-methyl-5-(phosphooxymethyl)pyrimidine. ATP + 4-Amino-5-hydroxymethyl-2-methylpyrimidine <=> ADP + 4-Amino-2-methyl-5-(phosphooxymethyl)pyrimidine (R03471, EC 2.7.1.49). Catalysed by hydroxymethylpyrimidine/phosphomethylpyrimidine kinase: FOB21_06380.
  5-(2-Hydroxyethyl)-4-methylthiazole => 4-Methyl-5-(2-phosphooxyethyl)thiazole. ATP + 5-(2-Hydroxyethyl)-4-methylthiazole <=> ADP + 4-Methyl-5-(2-phosphooxyethyl)thiazole (R04448, EC 2.7.1.50). Catalysed by hydroxyethylthiazole kinase: thiM (FOB21_03005).
  Enzyme N6-(dihydrolipoyl)lysine <=> Enzyme N6-(lipoyl)lysine. Enzyme N6-(dihydrolipoyl)lysine + NAD+ <=> Enzyme N6-(lipoyl)lysine + NADH + H+ (R07618, EC 1.8.1.4). Catalysed by dihydrolipoyl dehydrogenase: FOB21_07105, lpdA (FOB21_14455).
  L-Methionine => S-Adenosyl-L-methionine. Orthophosphate + Diphosphate + S-Adenosyl-L-methionine <=> ATP + L-Methionine + H2O (R00177, EC 2.5.1.6). Catalysed by S-adenosylmethionine synthetase: FOB21_16255.
  Nicotinamide => Nicotinate. Nicotinamide + H2O <=> Nicotinate + Ammonia (R01268, EC 3.5.1.19). Catalysed by nicotinamidase/pyrazinamidase: pncA (FOB21_10320).
  Nicotinate => Nicotinate D-ribonucleotide. Nicotinate D-ribonucleotide + Diphosphate + ADP + Orthophosphate <=> Nicotinate + 5-Phospho-alpha-D-ribose 1-diphosphate + ATP + H2O + H+ (R01724, EC 6.3.4.21). Catalysed by nicotinate phosphoribosyltransferase: pncB (FOB21_10375).
  Cob(I)alamin => Cobamide coenzyme. ATP + Cob(I)alamin <=> Triphosphate + Cobamide coenzyme (R01492, EC 2.5.1.17). Catalysed by cob(I)alamin adenosyltransferase: FOB21_12635.
  L-Cysteine => [Enzyme]-S-sulfanylcysteine. [Enzyme]-cysteine + L-Cysteine <=> [Enzyme]-S-sulfanylcysteine + L-Alanine (R07460, EC 2.8.1.7). Catalysed by cysteine desulfurase: FOB21_16855.
  7,8-Dihydrobiopterin => Tetrahydrobiopterin. Tetrahydrobiopterin + NADP+ <=> 7,8-Dihydrobiopterin + NADPH + H+ (R11765, EC 1.5.1.3). Catalysed by dihydrofolate reductase: FOB21_12045.
  THF-polyglutamate <=> THF-polyglutamate. ATP + THF-polyglutamate(n) + L-Glutamate <=> ADP + Orthophosphate + THF-polyglutamate(n+1) (R04241, EC 6.3.2.17). Catalysed by dihydrofolate synthase / folylpolyglutamate synthase: folC.

Modules complete in this genome:
  Tetrahydrofolate biosynthesis, GTP => THF (M00126)
  Adenine ribonucleotide biosynthesis, IMP => ADP,ATP (M00049)
  Pyrimidine ribonucleotide biosynthesis, UMP => UDP/UTP,CDP/CTP (M00052)
  Glutathione biosynthesis, glutamate => glutathione (M00118)
  Coenzyme A biosynthesis, pantothenate => CoA (M00120)
  Heme biosynthesis, plants and bacteria, glutamate => heme (M00121)
  Biotin biosynthesis, pimeloyl-ACP/CoA => biotin (M00123)
  Pimeloyl-ACP biosynthesis, BioC-BioH pathway, malonyl-ACP => pimeloyl-ACP (M00572)
  Siroheme biosynthesis, glutamyl-tRNA => siroheme (M00846)
  Lipoic acid biosynthesis, plants and bacteria, octanoyl-ACP => dihydrolipoyl-E2/H (M00881)
